One subsystem of SRR9275548.asm1 (Gibbons-Lab/2021_microbiome_course_data), a genome-scale metabolic model of an organism or community that the file does not name: 4 reactions and 1 gene.
The model file names no subsystems; reactions are grouped by the subsystem or pathway that their identifiers have in BiGG, VMH, KEGG or MetaCyc, so a group may be only a fragment of its pathway.

1. Cadmium  Cd2  transport out via proton antiport  cytosolexternal
   Cadmium [cytosol] + H+ [periplasm] -> Cadmium [extracellular space] + H+ [cytosol]
   Genes: k141_2_24

2. Cadmium  Cd2  transport out via proton antiport  periplasmexternal
   Cadmium [periplasm] + H+ [periplasm] -> Cadmium [extracellular space] + H+ [cytosol]
   Genes: k141_2_24

3. Zinc  Zn2  transport out via proton antiport  cytosolexternal
   H+ [periplasm] + Zinc [cytosol] -> H+ [cytosol] + Zinc [extracellular space]
   Genes: k141_2_24

4. Zinc  Zn2  transport out via proton antiport  periplasmexternal
   H+ [periplasm] + Zinc [periplasm] -> H+ [cytosol] + Zinc [extracellular space]
   Genes: k141_2_24

Subsystem: Heavy Metal Tolerance